aerobic_state (tracykuper/mimics): Streptomycin biosynthesis
Organism: Pseudomonas aeruginosa UCBPP-PA14
3 reactions and 3 genes.

reaction | equation | compartment | EC | gene rule | PMID
rxn01997: DTDPglucose 4,6-dehydratase | dTDPglucose → H2O + dTDP-4-oxo-6-deoxy-D-glucose | default | 4.2.1.46 | rmlB | -
rxn02000: DTDP-4-dehydrorhamnose 3,5-epimerase | dTDP-4-oxo-6-deoxy-D-glucose → dTDP-4-oxo-L-rhamnose | default | 5.1.3.13 | rmlC | -
rxn02003: DTDP-4-dehydrorhamnose reductase | NADPH + H+ + dTDP-4-oxo-L-rhamnose → NADP + dTDP-rhamnose | default | 1.1.1.133 | rmlD | -

Genes: rmlD, rmlB, rmlC